A KEGG organism pathway
Organism: Micromonospora sp. L5 (Prokaryotes > Bacteria > Actinomycetota > Micromonospora)
Projected from a reference pathway through KEGG orthologs, so not all of it need apply to this organism.

Reaction sequence 1
Step 1: Pyruvate => (S)-2-Acetolactate. (S)-2-Acetolactate + CO2 <=> 2 Pyruvate (R00226, EC 2.2.1.6). Catalysed by acetolactate synthase I/II/III large subunit: ML5_1548; acetolactate synthase I/III small subunit: ML5_1549.
Step 2: (S)-2-Acetolactate <=> 3-Hydroxy-3-methyl-2-oxobutanoic acid (R05071, EC 1.1.1.86). Catalysed by ketol-acid reductoisomerase: ML5_1550.
Step 3: 3-Hydroxy-3-methyl-2-oxobutanoic acid <=> (R)-2,3-Dihydroxy-3-methylbutanoate. (R)-2,3-Dihydroxy-3-methylbutanoate + NADP+ <=> 3-Hydroxy-3-methyl-2-oxobutanoic acid + NADPH + H+ (R04440, EC 1.1.1.86). Catalysed by ketol-acid reductoisomerase: ML5_1550.
Alternative to steps 2-3: (S)-2-Acetolactate => (R)-2,3-Dihydroxy-3-methylbutanoate. (R)-2,3-Dihydroxy-3-methylbutanoate + NADP+ <=> (S)-2-Acetolactate + NADPH + H+ (R04439, EC 1.1.1.86). Catalysed by ketol-acid reductoisomerase: ML5_1550.
Step 4: (R)-2,3-Dihydroxy-3-methylbutanoate => 3-Methyl-2-oxobutanoic acid. (R)-2,3-Dihydroxy-3-methylbutanoate <=> 3-Methyl-2-oxobutanoic acid + H2O (R04441, EC 4.2.1.9). Catalysed by dihydroxy-acid dehydratase: ML5_1546.
Step 5: 3-Methyl-2-oxobutanoic acid => L-Valine. L-Valine + 2-Oxoglutarate <=> 3-Methyl-2-oxobutanoic acid + L-Glutamate (R01214, EC 2.6.1.42). Catalysed by branched-chain amino acid aminotransferase: ML5_1555.
Step 6: New starting compound: 2-Oxobutanoate => (S)-2-Aceto-2-hydroxybutanoate. Pyruvate + 2-Oxobutanoate <=> (S)-2-Aceto-2-hydroxybutanoate + CO2 (R08648, EC 2.2.1.6). Catalysed by acetolactate synthase I/II/III large subunit: ML5_1548; acetolactate synthase I/III small subunit: ML5_1549.
Step 7: (S)-2-Aceto-2-hydroxybutanoate <=> (R)-3-Hydroxy-3-methyl-2-oxopentanoate (R05069, EC 1.1.1.86). Catalysed by ketol-acid reductoisomerase: ML5_1550.
Step 8: (R)-3-Hydroxy-3-methyl-2-oxopentanoate <=> (R)-2,3-Dihydroxy-3-methylpentanoate. (R)-2,3-Dihydroxy-3-methylpentanoate + NADP+ <=> (R)-3-Hydroxy-3-methyl-2-oxopentanoate + NADPH + H+ (R05068, EC 1.1.1.86). Catalysed by ketol-acid reductoisomerase: ML5_1550.
Step 9: (R)-2,3-Dihydroxy-3-methylpentanoate => (S)-3-Methyl-2-oxopentanoic acid. (R)-2,3-Dihydroxy-3-methylpentanoate <=> (S)-3-Methyl-2-oxopentanoic acid + H2O (R05070, EC 4.2.1.9). Catalysed by dihydroxy-acid dehydratase: ML5_1546.
Step 10: (S)-3-Methyl-2-oxopentanoic acid => L-Isoleucine. L-Isoleucine + 2-Oxoglutarate <=> (S)-3-Methyl-2-oxopentanoic acid + L-Glutamate (R02199, EC 2.6.1.42). Catalysed by branched-chain amino acid aminotransferase: ML5_1555.

Reaction sequence 2
Step 1: 3-Methyl-2-oxobutanoic acid + Acetyl-CoA => alpha-Isopropylmalate. alpha-Isopropylmalate + CoA <=> Acetyl-CoA + 3-Methyl-2-oxobutanoic acid + H2O (R01213, EC 2.3.3.13). Catalysed by 2-isopropylmalate synthase: ML5_1560, ML5_2554.
Step 2: alpha-Isopropylmalate <=> (2R,3S)-3-Isopropylmalate. alpha-Isopropylmalate <=> 2-Isopropylmaleate + H2O (R03968, EC 4.2.1.33). Catalysed by 3-isopropylmalate/(R)-2-methylmalate dehydratase large subunit: ML5_1575; 3-isopropylmalate/(R)-2-methylmalate dehydratase small subunit: ML5_1576. Then: (2R,3S)-3-Isopropylmalate <=> 2-Isopropylmaleate + H2O (R04001, EC 4.2.1.33). Catalysed by 3-isopropylmalate/(R)-2-methylmalate dehydratase large subunit: ML5_1575; 3-isopropylmalate/(R)-2-methylmalate dehydratase small subunit: ML5_1576.
Step 3: (2R,3S)-3-Isopropylmalate => 4-Methyl-2-oxopentanoate. (2R,3S)-3-Isopropylmalate + NAD+ <=> (2S)-2-Isopropyl-3-oxosuccinate + NADH + H+ (R04426, EC 1.1.1.85). Catalysed by 3-isopropylmalate dehydrogenase: ML5_1554, ML5_3221. Then: 4-Methyl-2-oxopentanoate + CO2 <=> (2S)-2-Isopropyl-3-oxosuccinate (R01652). Non-enzymatic.

Reaction sequence 3 (genes listed for only part of it)
Step 1: Pyruvate => (R)-2-Methylmalate. Reaction R07399. No gene is listed for this step.
Step 2: (R)-2-Methylmalate => 2-Methylmaleate. (R)-2-Methylmalate <=> 2-Methylmaleate + H2O (R03896, EC 4.2.1.35). Catalysed by 3-isopropylmalate/(R)-2-methylmalate dehydratase large subunit: ML5_1575; 3-isopropylmalate/(R)-2-methylmalate dehydratase small subunit: ML5_1576.
Step 3: 2-Methylmaleate => D-erythro-3-Methylmalate. 2-Methylmaleate + H2O <=> D-erythro-3-Methylmalate (R03898, EC 4.2.1.35). Catalysed by 3-isopropylmalate/(R)-2-methylmalate dehydratase large subunit: ML5_1575; 3-isopropylmalate/(R)-2-methylmalate dehydratase small subunit: ML5_1576.
Step 4: D-erythro-3-Methylmalate => 2-Oxobutanoate. 2-Oxobutanoate + CO2 + NADH + H+ <=> D-erythro-3-Methylmalate + NAD+ (R00994, EC 1.1.1.85). Catalysed by 3-isopropylmalate dehydrogenase: ML5_1554, ML5_3221.

Further reactions
L-Threonine => 2-Oxobutanoate. L-Threonine <=> 2-Oxobutanoate + Ammonia (R00996, EC 4.3.1.19). Catalysed by threonine dehydratase: ML5_1177, ML5_1226, ML5_3654.
L-Leucine <=> 4-Methyl-2-oxopentanoate. L-Leucine + 2-Oxoglutarate <=> 4-Methyl-2-oxopentanoate + L-Glutamate (R01090, EC 2.6.1.42). Catalysed by branched-chain amino acid aminotransferase: ML5_1555.

The pathway described above: Valine, leucine and isoleucine biosynthesis - Micromonospora sp. L5
KEGG pathway mil00290
Class: Metabolism > Amino acid metabolism

Modules complete in this genome
Valine/isoleucine biosynthesis, pyruvate => valine / 2-oxobutanoate => isoleucine (M00019)
Isoleucine biosynthesis, threonine => 2-oxobutanoate => isoleucine (M00570)
Leucine biosynthesis, 2-oxoisovalerate => 2-oxoisocaproate (M00432)
